Model Exported from COBRA Toolbox (hongzhonglu/yeast_GEM_multi_omics_analysis): Transport [c, p]
Organism: Saccharomyces cerevisiae S288C
28 reactions and 3 genes.

reaction | equation | compartment | EC | gene rule | PMID
r_1610: 4-hydroxy-2-oxoglutarate transport | 4-hydroxy-2-oxoglutarate (s_0282) <=> 4-hydroxy-2-oxoglutarate (s_0284) | cytoplasm | - | - | -
r_1638: acetylcarnitine transport | O-acetylcarnitine (s_1237) => O-acetylcarnitine (s_1235) | cytoplasm | - | - | -
r_1647: AKG transporter, peroxisome | 2-oxoglutarate (s_0180) <=> 2-oxoglutarate (s_0184) | cytoplasm | - | - | -
r_1659: aspartate-glutamate transporter | L-aspartate (s_0973) + L-glutamate (s_0995) <=> L-aspartate (s_0976) + L-glutamate (s_0991) | cytoplasm | - | - | -
r_1673: carnitine transport | (R)-carnitine (s_0021) => (R)-carnitine (s_0024) | cytoplasm | - | - | -
r_1674: carnitine-acetylcarnitine carrier | (R)-carnitine (s_0021) + O-acetylcarnitine (s_1237) => (R)-carnitine (s_0024) + O-acetylcarnitine (s_1235) | cytoplasm | - | - | -
r_1695: CO2 transport | carbon dioxide (s_0456) <=> carbon dioxide (s_0462) | cytoplasm | - | - | -
r_1700: coenzyme A transport | coenzyme A (s_0534) <=> coenzyme A (s_0529) | cytoplasm | - | - | -
r_1747: diphosphate transport | diphosphate (s_0633) <=> diphosphate (s_0638) | cytoplasm | - | - | -
r_1774: fatty acid transport | palmitate (s_1286) <=> palmitate (s_1291) | cytoplasm | - | PXA2 [YKL188C] and PXA1 [YPL147W] | -
r_1775: fatty acid transport | palmitoleate (s_1293) <=> palmitoleate (s_1298) | cytoplasm | - | FAT1 [YBR041W] | -
r_1776: fatty acid transport | octanoate (s_1248) <=> octanoate (s_1253) | cytoplasm | - | - | -
r_1817: glyoxylate transport | glyoxylate (s_0779) <=> glyoxylate (s_0781) | cytoplasm | - | - | -
r_1830: H+ diffusion | H+ (s_0794) <=> H+ (s_0801) | cytoplasm | - | - | -
r_1885: L-erythro-4-hydroxyglutamate transport | erythro-4-hydroxy-L-glutamic acid (s_0677) <=> erythro-4-hydroxy-L-glutamic acid (s_0679) | cytoplasm | - | - | -
r_1971: NMN transport | NMN (s_1224) <=> NMN (s_1228) | cytoplasm | - | - | -
r_1980: O2 transport | oxygen (s_1275) <=> oxygen (s_1279) | cytoplasm | - | - | -
r_1991: oxidized thioredoxin transport | TRX1 disulphide (s_1620) <=> TRX1 disulphide (s_1623) | cytoplasm | - | - | -
r_2037: reduced thioredoxin transport | TRX1 (s_1616) <=> TRX1 (s_1619) | cytoplasm | - | - | -
r_2087: tyrosine transport | L-tyrosine (s_1051) <=> L-tyrosine (s_1054) | cytoplasm | - | - | -
r_2098: water diffusion | H2O (s_0803) <=> H2O (s_0809) | cytoplasm | - | - | -
r_2229: butyrate (n-C4:0) transport, cytoplasm-peroxisome | butyrate (s_2828) <=> butyrate (s_2882) | cytoplasm | - | - | -
r_2230: hexanoate (n-C6:0) transport, cytoplasm-peroxisome | hexanoate (s_2829) <=> hexanoate (s_2883) | cytoplasm | - | - | -
r_4601: 3-(4-hydroxyphenyl)pyruvate transport | 3-(4-hydroxyphenyl)pyruvate (s_0204) + H+ (s_0794) <=> 3-(4-hydroxyphenyl)pyruvate (s_0206) + H+ (s_0801) | cytoplasm | - | - | -
r_4686: propionate transport, cytosol | propionate (s_4251) <=> propionate (s_4250) | cytoplasm | - | - | -
r_1688: citrate/isocitrate antiport | citrate (s_0522) + isocitrate (s_0942) <=> citrate (s_0525) + isocitrate (s_0940) | cytoplasm | - | - | -
r_1689: citrate/malate antiport | (S)-malate (s_0066) + citrate (s_0525) <=> (S)-malate (s_0069) + citrate (s_0522) | cytoplasm | - | - | -
r_1930: malate/oxaloacetate shuttle | (S)-malate (s_0069) + oxaloacetate (s_1271) <=> (S)-malate (s_0066) + oxaloacetate (s_1274) | cytoplasm | - | - | -